One subsystem of AGORA2 Dorea formicigenerans ATCC 27755, a genome-scale metabolic model of Dorea formicigenerans ATCC 27755, version 2.01: 13 reactions and 14 genes.

1. 4-amino-5-hydroxymethyl-2-methylpyrimidine synthetase
   5-amino-1-(5-phospho-D-ribosyl)imidazole + H2O => 4-Amino-5-hydroxymethyl-2-methylpyrimidine + glycolaldehyde + 0.5 O2 + phosphate  (cytosol)
   Genes: g.1356.peg.556

2. hydroxymethylpyrimidine kinase (ATP), EC 2.7.1.49
   4-Amino-5-hydroxymethyl-2-methylpyrimidine + ATP => 4-Amino-2-methyl-5-phosphomethylpyrimidine + ADP + H+  (cytosol)
   Genes: 411461.4.peg.1888

3. phosphomethylpyrimidine kinase, EC 2.7.4.7
   4-Amino-2-methyl-5-phosphomethylpyrimidine + ATP => 2-Methyl-4-amino-5-hydroxymethylpyrimidine diphosphate + ADP  (cytosol)
   Genes: 411461.4.1888_18.peg

4. thiamine-phosphate diphosphorylase, EC 2.5.1.3
   2-Methyl-4-amino-5-hydroxymethylpyrimidine diphosphate + 4-Methyl-5-(2-phosphoethyl)-thiazole + H+ => Diphosphate + Thiamin monophosphate  (cytosol)
   Genes: 411461.4.peg.1886

5. Thiamine-phosphate diphosphorylase
   2-Methyl-4-amino-5-hydroxymethylpyrimidine diphosphate + 4-Methyl-5-[2-(phosphonooxy)ethyl]-1,3-thiazole-2-carboxylate + 2 H+ <=> CO2 + Diphosphate + Thiamin monophosphate  (cytosol)
   Genes: 411461.4.1886_5.peg

6. 4-amino-2-methyl-5-phosphomethylpyrimidine synthetase
   5-amino-1-(5-phospho-D-ribosyl)imidazole + H2O + NAD+ => 4-Amino-2-methyl-5-phosphomethylpyrimidine + 2 Formate + 3 H+ + NADH  (cytosol)
   Genes: 411461.4.peg.1529

7. 4-amino-2-methyl-5-phosphomethylpyrimidine synthetase
   5-amino-1-(5-phospho-D-ribosyl)imidazole + S-Adenosyl-L-methionine => 4-Amino-2-methyl-5-phosphomethylpyrimidine + carbon monoxide + 5-Deoxyadenosine + Formate + 2 H+ + L-methionine  (cytosol)
   Genes: 411461.4.1529_16.peg

8. tRNA uracil 4-sulfurtransferase
   Adenylyl-[ThiS protein] + S-sulfanylcysteine-[IscS protein] + NADPH <=> AMP + HS-[IscS protein] + NADP+ + Thiocarboxy-[ThiS protein]  (cytosol)
   Genes: 411461.4.837_15.peg

9. Thiazole synthase
   1-deoxy-D-xylulose 5-phosphate + Iminoglycine + Thiocarboxy-[ThiS protein] <=> 2-[(2R,5Z)-2-Carboxy-4-methylthiazol-5(2H)-ylidene]ethyl phosphate + 2 H2O + H+ + [ThiS protein]  (cytosol)
   Genes: 411461.4.2008.peg

10. thiazole phosphate synthesis
   ATP + L-cysteine + 1-deoxy-D-xylulose 5-phosphate + L-tyrosine => 4-Hydroxy-benzyl alcohol + 4-Methyl-5-(2-phosphoethyl)-thiazole + L-alanine + AMP + CO2 + H2O + H+ + Diphosphate  (cytosol)
   Genes: 411461.4.peg.2008

11. Thiamin Pyrophosphokinase (Ec 2.7.6.2)
   ATP + Thiamin => AMP + H+ + Thiamine diphosphate  (cytosol)
   Genes: g.1356.peg.1685

12. thiaminase, EC 3.5.99.2
   H2O + Thiamin => 4-Amino-5-hydroxymethyl-2-methylpyrimidine + 4-Methyl-5-(2-hydroxyethyl)-thiazole + H+  (cytosol)
   Genes: g.1356.peg.2929 or g.1356.peg.1617

13. hydroxyethylthiazole kinase, EC 2.7.1.50
   4-Methyl-5-(2-hydroxyethyl)-thiazole + ATP => 4-Methyl-5-(2-phosphoethyl)-thiazole + ADP + H+  (cytosol)
   Genes: g.1356.peg.761

Subsystem: Thiamine metabolism